Alanine, aspartate and glutamate metabolism in Aspergillus nidulans FGSC A4
Subsystem of Aspergillus_nidulans_FGSC_A4_GCF_000149205.2-O--119.93548155246953 (zoey-rw/soil_microbe_GEMs), a genome-scale metabolic model of Aspergillus nidulans FGSC A4. It holds 7 reactions and 5 genes.
The model file names no subsystems; reactions are grouped by the subsystem or pathway that their identifiers have in BiGG, VMH, KEGG or MetaCyc, so a group may be only a fragment of its pathway.

reaction | equation | compartment | EC | gene rule | PMID
L-Aspartate:2-oxoglutarate aminotransferase (2.6.1.1) | L-glutamate + oxaloacetate(2-) <=> 2-oxoglutarate + L-aspartate | mitochondrion | 2.6.1.1 | XP_681978.1 or XP_659597.1 or XP_663652.1 | -
L-Aspartate:2-oxoglutarate aminotransferase (2.6.1.1) | L-glutamate + oxaloacetate(2-) <=> 2-oxoglutarate + L-aspartate | peroxisome | 2.6.1.1 | XP_681978.1 or XP_659597.1 or XP_663652.1 | -
4-aminobutanoate:pyruvate aminotransferase (2.6.1.96) | L-alanine zwitterion + succinicate semialdehyde(1-) <=> 4-aminobutanoate + pyruvate + H+ | cytosol | 2.6.1.96 | - | -
L-glutamate:NAD+ oxidoreductase (transaminating) (1.4.1.14) | 2-oxoglutarate + L-glutamine zwitterion + H+ + NADH(2-) => 2 L-glutamate + NAD(1-) | cytosol | 1.4.1.14 | XP_662738.1 | -
L-Aspartate:2-oxoglutarate aminotransferase (2.6.1.1) | L-glutamate + oxaloacetate(2-) <=> 2-oxoglutarate + L-aspartate | cytosol | 2.6.1.1 | XP_681978.1 or XP_659597.1 or XP_663652.1 | -
L-glutamate:NADP+ oxidoreductase (deaminating) (1.4.1.3|1.4.1.4|1.4.1.13) | 2-oxoglutarate + H+ + NADPH(4-) + ammonium => L-glutamate + H2O + NADP(3-) | cytosol | 1.4.1.3, 1.4.1.4, 1.4.1.13 | XP_662738.1 | -
L-Glutamate:ammonia ligase (ADP-forming) (6.3.1.2) | ATP(4-) + L-glutamate + ammonium => ADP(3-) + L-glutamine zwitterion + H+ + phosphate | cytosol | 6.3.1.2 | XP_664258.1 | -

Genes: XP_662738.1, XP_681978.1, XP_659597.1, XP_663652.1, XP_664258.1